AGORA2 Cutibacterium acnes HL063PA2: Propanoate metabolism
Organism: Cutibacterium acnes HL063PA2
11 reactions and 19 genes.

reaction | equation | compartment | EC | gene rule | PMID
2-Hydroxybutyrate:NAD+ Oxidoreductase | 2-Hydroxybutyrate + Nicotinamide adenine dinucleotide ⇌ 2-Oxobutanoate + proton + Nicotinamide adenine dinucleotide - reduced | cytosol | 1.1.1.27 | HMPREF9612_RS07690 or HMPREF9612_RS02485 or HMPREF9612_RS08955 or WP_002515491.1 | -
Acetoacetyl Coenzyme A:Acetate Coa-Transferase | Acetoacetate + ATP + Coenzyme A → Acetoacetyl-CoA + AMP + Diphosphate | cytosol | 6.2.1.16 | (HMPREF9612_RS09290 or HMPREF9612_RS08085 or HMPREF9612_RS08545 or HMPREF9612_RS04285) and unknown gene | -
ATP:branched-chain-fatty-acid 1-phosphotransferase | ATP + proton + Isobutyrate, 2-Methylpropanoate ⇌ 2-Methylpropanoyl phosphate + ADP | cytosol | - | WP_002514581.1 | -
Methylmalonyl-CoA mutase | Succinyl-CoA ⇌ (R)-methylmalonyl-CoA(5-) | cytosol | 5.4.99.2 | HMPREF9612_RS03795 or WP_002538878.1 | -
methylmalonyl-CoA epimerase | (R)-methylmalonyl-CoA(5-) ⇌ (S)-methylmalonyl-CoA(5-) | cytosol | 5.1.99.1 | WP_002513611.1 | -
S 2 Methyl 3 oxopropanoyl CoA pyruvate carboxyltransferase | (S)-methylmalonyl-CoA(5-) + Pyruvate ⇌ Oxaloacetate + Propanoyl-CoA | cytosol | - | WP_002517819.1 or HMPREF9612_RS01965 | -
Malonyl CoA pyruvate carboxytransferase | Malonyl-CoA + Pyruvate ⇌ Acetyl-CoA + Oxaloacetate | cytosol | - | WP_002517819.1 or HMPREF9612_RS01965 | -
Phosphate acetyltransferase | hydrogenphosphate + Propanoyl-CoA → Coenzyme A + Propanoyl phosphate | cytosol | 2.3.1.8 | - | -
Propionate kinase | ADP + Propanoyl phosphate ⇌ ATP + Propionate | cytosol | 2.7.2.1 | - | -
Acetate Coenzyme A Ligase (ADP-Forming) | ATP + Coenzyme A + Propionate → ADP + hydrogenphosphate + Propanoyl-CoA | cytosol | 6.2.1.13 | (HMPREF9612_RS02375 or HMPREF9612_RS12800 or HMPREF9612_RS02380) and unknown gene | -
3-Oxopropanoate:NADP+ oxidoreductase (decarboxylating, CoA-acetylating) | Coenzyme A + 3-oxopropanoate + Nicotinamide adenine dinucleotide phosphate ⇌ proton + Malonyl-CoA + Nicotinamide adenine dinucleotide phosphate - reduced | cytosol | - | HMPREF9612_RS06240 or WP_002517116.1 | -

Genes: HMPREF9612_RS07690, HMPREF9612_RS02485, HMPREF9612_RS08955, WP_002515491.1, HMPREF9612_RS09290, HMPREF9612_RS08085, HMPREF9612_RS08545, HMPREF9612_RS04285, HMPREF9612_RS02375, HMPREF9612_RS12800, HMPREF9612_RS02380, WP_002514581.1, WP_002517819.1, HMPREF9612_RS01965, WP_002513611.1, HMPREF9612_RS03795, WP_002538878.1, HMPREF9612_RS06240, WP_002517116.1